Reactions with no subsystem in Neisseria meningitidis serogroup B (strain MC58) (part 3 of 4)
Subsystem of Path2Models BMID000000140712, a genome-scale metabolic model of Neisseria meningitidis serogroup B (strain MC58). It holds 578 reactions and 324 genes.

reaction | equation | compartment | EC | gene rule | PMID
MNXR15065_i: R02508 | H(+) + succinate(2-) + cystathionine ⇌ L-cysteine zwitterion + O-succinyl-L-homoserinate(1-) | intracellular | 2.5.1.48 | NMB0802 | -
MNXR21031_i | (5-hydroxyindol-3-yl)acetaldehyde + L-cysteine zwitterion ⇌ 5-hydroxyindole thiazolidine carboxylate + H2O | intracellular | - | - | -
MNXR23192_i | H(+) + HSO(3)(-) ⇌ HSO(3)(-) | intracellular | - | - | -
MNXR7457_i: 2'-Deoxyribonucleoside diphosphate:oxidized-thioredoxin 2'-oxidoreductase | thioredoxin + ribonucleoside diphosphate ⇌ thioredoxin disulfide + H2O + 2'-deoxyribonucleoside diphosphate | intracellular | 1.17.4.1 | MetaCyc_GHGG_1326_MONOMER or MetaCyc_GHGG_1329_MONOMER | -
MNXR64198_i | thioredoxin ⇌ thioredoxin disulfide + 2 e(-) | intracellular | - | - | -
MNXR63596_i | thioredoxin + a protein-L-methionine-(S)-S-oxide ⇌ thioredoxin disulfide + H2O + L-methionine zwitterion | intracellular | 1.8.4.11 | MetaCyc_GHGG_45_MONOMER | -
MNXR61478_i | H2O + oxaloacetate + propanoyl-CoA ⇌ H(+) + CoA + (2S,3S)-2-methylcitrate(3-) | intracellular | 2.3.3.5 | MetaCyc_GHGG_455_MONOMER | -
MNXR22275_i | H2O + 2 an oxidized pseudoazurin + dinitrogen oxide ⇌ 2 H(+) + a reduced pseudoazurin + 2 nitric oxide | intracellular | 1.7.9.- | MetaCyc_GHGG_1671_MONOMER | -
MNXR62050_i | H2O + 2 ferricytochrome c + dinitrogen oxide ⇌ 2 H(+) + 2 a reduced c-type cytochrome + 2 nitric oxide | intracellular | 1.7.2.5 | MetaCyc_GHGG_1671_MONOMER | -
MNXR61999_i | (S)-lactate + 2 ferricytochrome c ⇌ 2 a reduced c-type cytochrome + pyruvate | intracellular | 1.1.2.3 | MetaCyc_GHGG_1415_MONOMER | -
MNXR63084_i | a reduced c-type cytochrome + an oxidized cytochrome c554 ⇌ a reduced cytochrome c554 + ferricytochrome c | intracellular | - | - | -
MNXR61914_i | 2 H2O + 4 ferricytochrome c ⇌ 4 a reduced c-type cytochrome + dioxygen | intracellular | 1.9.3.1 | MetaCyc_GHGG_1778_MONOMER or MetaCyc_GHGG_1779_MONOMER or MetaCyc_GHGG_1780_MONOMER | -
MNXR63083_i | 3 H(+) + a reduced c-type cytochrome + nitric oxide ⇌ ferricytochrome c + hydroxylamine | intracellular | 1.7.2.- | - | -
MNXR62554_i | H2O + 2 ferricytochrome c + dinitrogen ⇌ 2 H(+) + 2 a reduced c-type cytochrome + dinitrogen oxide | intracellular | 1.7.2.4 | - | -
MNXR62051_i | H2O + nitric oxide + ferricytochrome c ⇌ 2 H(+) + nitrite + a reduced c-type cytochrome | intracellular | 1.7.2.1 | - | -
MNXR61976_i | H2O + 2 ferricytochrome c + hydroxylamine ⇌ 5 H(+) + nitrite + 2 a reduced c-type cytochrome | intracellular | 1.7.2.- | - | -
MNXR22557_i | pyruvate + hydroxylamine ⇌ H2O + pyruvate oxime | intracellular | - | - | -
MNXR22215_i | 2 Fe(2+) + 2 dioxygen ⇌ 2 Fe(3+) + 2 superoxide | intracellular | - | - | -
MNXR62621_i | H(+) + Fe(2+) + hydrogen peroxide ⇌ Fe(3+) + H2O + hydroxyl | intracellular | - | - | -
MNXR62371_i | H(+) + 8-oxo-GTP ⇌ GTP + hydroxyl | intracellular | - | - | -
MNXR62372_i | H(+) + 8-oxo-dGTP ⇌ dGTP(3-) + hydroxyl | intracellular | - | - | -
MNXR24366_i | H2O + dGTP(3-) + an oxidized flavodoxin ⇌ a reduced flavodoxin + GTP | intracellular | - | - | -
MNXR24363_i | H2O + dCTP(3-) + an oxidized flavodoxin ⇌ a reduced flavodoxin + CTP(3-) | intracellular | - | - | -
MNXR24364_i | H2O + an oxidized flavodoxin + dUTP(3-) ⇌ UTP (3-) + a reduced flavodoxin | intracellular | - | - | -
MNXR24365_i | H2O + dATP + an oxidized flavodoxin ⇌ ATP + a reduced flavodoxin | intracellular | - | - | -
MNXR20356_i | H(+) + an oxidized flavodoxin + NADPH ⇌ a reduced flavodoxin + NADP(+) | intracellular | 1.18.1.2 | MetaCyc_GHGG_1081_MONOMER or MetaCyc_GHGG_1488_MONOMER | -
RXN-13837 | 7-oxoheptanoyl-[acyl-carrier-protein]: + an oxidized flavodoxin + H2O ⇌ a pimelyl-[acp] + a reduced flavodoxin + H(+) | intracellular | - | - | -
RXN-13834 | acyl-[acyl-carrier protein] + 2 a reduced flavodoxin + 3 dioxygen ⇌ a pimelyl-[acp] + an n-alkanal + 2 an oxidized flavodoxin + 3 H2O + H(+) | intracellular | - | - | -
RXN-13991 | a 7,8-dihydroxy-long-chain acyl-[acp]: + dioxygen + a reduced flavodoxin ⇌ 7-oxoheptanoyl-[acyl-carrier-protein]: + an n-alkanal + 2 H2O + an oxidized flavodoxin | intracellular | - | - | -
RXN-13836 | a 7-hydroxy-long-chain acyl-[acp]: + a reduced flavodoxin + dioxygen ⇌ a 7,8-dihydroxy-long-chain acyl-[acp]: + an oxidized flavodoxin + H2O | intracellular | - | - | -
RXN-13835 | acyl-[acyl-carrier protein] + a reduced flavodoxin + dioxygen ⇌ a 7-hydroxy-long-chain acyl-[acp]: + an oxidized flavodoxin + H2O | intracellular | - | - | -
MNXR21510_i | H(+) + a 3-oxo-pimelyl-[acp] methyl ester + NADPH ⇌ a 3R-hydroxypimelyl-[acp] methyl ester + NADP(+) | intracellular | 1.1.1.100 | - | -
MNXR21511_i | a 3R-hydroxypimelyl-[acp] methyl ester ⇌ an enoylpimelyl-[acp] methyl ester + H2O | intracellular | 4.2.1.59 | - | -
MNXR64040_i | H(+) + a cis,cis-delta7,19-3-oxo-C38:2-[acp] + NADPH ⇌ a cis,cis-delta7,19-3-hydroxyC38:2-[acp] + NADP(+) | intracellular | 1.1.1.100 | MetaCyc_GHGG_1757_MONOMER or MetaCyc_GHGG_1978_MONOMER | -
MNXR64074_i | H(+) + a cis,cis-delta21,39-3-oxo-C58:2-[acp] + NADPH ⇌ a cis,cis-delta21,39-3-hydroxyC58:2-[acp] + NADP(+) | intracellular | 1.1.1.100 | MetaCyc_GHGG_1757_MONOMER or MetaCyc_GHGG_1978_MONOMER | -
MNXR64085_i | H(+) + a cis,cis-delta11,29-3-oxo-C48:2-[acp] + NADPH ⇌ a cis,cis-delta11,29-3-hydroxy C48:2-[acp] + NADP(+) | intracellular | 1.1.1.100 | MetaCyc_GHGG_1757_MONOMER or MetaCyc_GHGG_1978_MONOMER | -
MNXR20965_i | H(+) + a 3-oxo-cis-Δ7-tetradecenoyl-[acp] + NADPH ⇌ a 3R-hydroxy cis Δ7-tetradecenoyl-[acp] + NADP(+) | intracellular | 1.1.1.100 | MetaCyc_GHGG_1757_MONOMER or MetaCyc_GHGG_1978_MONOMER | -
MNXR20966_i | a 3R-hydroxy cis Δ7-tetradecenoyl-[acp] ⇌ a trans-Δ3-cis-Δ7-tetradecenoyl-[acp] + H2O | intracellular | 4.2.1.59 | - | -
MNXR23892_i | H(+) + a 3-oxo-cis-vaccenoyl-[acp] + NADPH ⇌ a (R)-3-hydroxy-cis-vaccenoyl-[acp] + NADP(+) | intracellular | 1.1.1.100 | - | -
MNXR23893_i | a (R)-3-hydroxy-cis-vaccenoyl-[acp] ⇌ a cis-vaccen-2-enoyl-[acp] + H2O | intracellular | 4.2.1.59 | - | -
MNXR64031_i | H(+) + a cis,cis-delta13,25-3-oxo-C44:2-[acp] + NADPH ⇌ a cis,cis-delta13,25-3-hydroxyC44:2-[acp] + NADP(+) | intracellular | 1.1.1.100 | MetaCyc_GHGG_1757_MONOMER or MetaCyc_GHGG_1978_MONOMER | -
MNXR64043_i | H(+) + a cis-delta21-3-oxo-C40:1-[acp] + NADPH ⇌ a cis-delta21-3-hydroxyC40:1-[acp] + NADP(+) | intracellular | 1.1.1.100 | - | -
MNXR64021_i | H(+) + a cis-delta11-3-oxo-C30:1-[acp] + NADPH ⇌ a cis-delta11-3-hydroxyC30:1-[acp] + NADP(+) | intracellular | 1.1.1.100 | - | -
MNXR64035_i | H(+) + a cis-delta9-3-oxo-C28:1-[acp] + NADPH ⇌ a cis-delta9-3-hydroxyC28:1-[acp] + NADP(+) | intracellular | 1.1.1.100 | - | -
MNXR64079_i | H(+) + a cis,cis-delta17,29-3-oxo-C48:2-[acp] + NADPH ⇌ a cis,cis-delta17,29-3-hydroxyC48:2-[acp] + NADP(+) | intracellular | 1.1.1.100 | MetaCyc_GHGG_1757_MONOMER or MetaCyc_GHGG_1978_MONOMER | -
RXN3O-5293 | a stearoyl-[acp] + NADP(+) ⇌ a trans-octadec-2-enoyl-[acp] + NADPH + H(+) | intracellular | - | MetaCyc_GHGG_1314_MONOMER | -
MNXR23934_i | H(+) + NADH(2-) + a trans-octadec-2-enoyl-[acp] ⇌ a stearoyl-[acp] + NAD(+) | intracellular | 1.3.1.9 | - | -
MNXR63775_i | H2O + a stearoyl-[acp] ⇌ H(+) + stearate + holo-[acyl-carrier protein] | intracellular | 3.1.2.14 | - | -
MNXR64034_i | a cis-delta11-C30:1-[acp] + a malonyl-[acp] ⇌ a cis-delta13-3-oxo-C32:1-[acp] + CO(2) + holo-[acyl-carrier protein] | intracellular | 2.3.1.41 | MetaCyc_GHGG_234_MONOMER or MetaCyc_GHGG_1758_MONOMER or MetaCyc_GHGG_1973_MONOMER | -
MNXR64047_i | a cis-delta13-C32:1-[acp] + a malonyl-[acp] ⇌ a cis-delta15-3-oxo-C34:1-[acp] + CO(2) + holo-[acyl-carrier protein] | intracellular | 2.3.1.41 | MetaCyc_GHGG_234_MONOMER or MetaCyc_GHGG_1758_MONOMER or MetaCyc_GHGG_1973_MONOMER | -
MNXR64038_i | a cis-docos-3-enoyl-[acp] + a malonyl-[acp] ⇌ a cis-delta5-3-oxo-C24:1-[acp] + CO(2) + holo-[acyl-carrier protein] | intracellular | 2.3.1.41 | MetaCyc_GHGG_234_MONOMER or MetaCyc_GHGG_1758_MONOMER or MetaCyc_GHGG_1973_MONOMER | -
MNXR36837_i | CO(2) + a 3-oxoacyl-[acp] + holo-[acyl-carrier protein] ⇌ a 2,3,4-saturated fatty acyl-[acp] + a malonyl-[acp] | intracellular | 2.3.1.41 | MetaCyc_GHGG_234_MONOMER or MetaCyc_GHGG_1314_MONOMER or MetaCyc_GHGG_1758_MONOMER or MetaCyc_GHGG_1973_MONOMER | -
MNXR20331_i | H(+) + a trans-2-enoyl-[acyl-carrier protein] + NADPH ⇌ NADP(+) + a 2,3,4-saturated fatty acyl-[acp] | intracellular | 1.3.1.10 | MetaCyc_GHGG_1314_MONOMER | -
MNXR20330_i | H(+) + NADH(2-) + a trans-2-enoyl-[acyl-carrier protein] ⇌ a 2,3,4-saturated fatty acyl-[acp] + NAD(+) | intracellular | 1.3.1.9 | - | -
MNXR22908_i | H(+) + NADH(2-) + 2-methylbutanal ⇌ 2-methylbutan-1-ol + NAD(+) | intracellular | 1.1.1.1 | MetaCyc_GHGG_630_MONOMER or MetaCyc_GHGG_1342_MONOMER or MetaCyc_GHGG_1433_MONOMER or MetaCyc_GHGG_572_MONOMER | -
MNXR21032_i | H(+) + NADH(2-) + (5-hydroxyindol-3-yl)acetaldehyde ⇌ NAD(+) + 5-hydroxytryptophol | intracellular | 1.1.1.1 | MetaCyc_GHGG_630_MONOMER or MetaCyc_GHGG_1342_MONOMER or MetaCyc_GHGG_1433_MONOMER or MetaCyc_GHGG_572_MONOMER | -
MNXR22890_i | H(+) + NADH(2-) + isobutyraldehyde ⇌ isobutanol + NAD(+) | intracellular | 1.1.1.1 | MetaCyc_GHGG_630_MONOMER or MetaCyc_GHGG_1342_MONOMER or MetaCyc_GHGG_1433_MONOMER or MetaCyc_GHGG_572_MONOMER | -
MNXR22689_i | H(+) + NADH(2-) + 3-indoleglycolaldehyde ⇌ NAD(+) + indole-3-glycol | intracellular | 1.1.1.1 | MetaCyc_GHGG_630_MONOMER or MetaCyc_GHGG_1342_MONOMER or MetaCyc_GHGG_1433_MONOMER or MetaCyc_GHGG_572_MONOMER | -
MNXR62675_i | H(+) + NADH(2-) + propanoyl-CoA ⇌ CoA + NAD(+) + propanal | intracellular | 1.2.1.- | - | -
MNXR16261_i: 3-Methylbutanol:NAD(P) oxidoreductase | H(+) + NADH(2-) + 3-methylbutanal ⇌ isoamylol + NAD(+) | intracellular | 1.1.1.1, 1.1.1.265 | MetaCyc_GHGG_630_MONOMER or MetaCyc_GHGG_1342_MONOMER or MetaCyc_GHGG_1433_MONOMER or MetaCyc_GHGG_572_MONOMER | -
RXN66-478 | phytol + NAD(+) ⇌ phytenal: C20H38O + NADH(2-) + H(+) | intracellular | - | MetaCyc_GHGG_630_MONOMER or MetaCyc_GHGG_1342_MONOMER or MetaCyc_GHGG_1433_MONOMER | -
MNXR23954_i | H(+) + NADH(2-) + a trans hexadecenoyl-[acp] ⇌ a palmitoyl-[acp] + NAD(+) | intracellular | 1.3.1.9 | - | -
MNXR23883_i | H(+) + NADPH + a trans hexadecenoyl-[acp] ⇌ a palmitoyl-[acp] + NADP(+) | intracellular | 1.3.1.39 | MetaCyc_GHGG_1314_MONOMER | -
RXN3O-1803 | a palmitoyl-[acp] + a malonyl-[acp] ⇌ a 3-oxo-stearoyl-[acp] + CO(2) + holo-[acyl-carrier protein] | intracellular | - | - | -
MNXR37884_i | CO(2) + a 3-oxo-myristoyl-[acp] + holo-[acyl-carrier protein] ⇌ a dodecanoyl-[acp] + a malonyl-[acp] | intracellular | 2.3.1.41 | - | -
MNXR37881_i | CO(2) + a 3-oxo-octanoyl-[acp] + holo-[acyl-carrier protein] ⇌ a malonyl-[acp] + a hexanoyl-[acp] | intracellular | 2.3.1.41 | - | -
MNXR24531_i | CoA + CO(2) + a 3-oxo-behenoyl-[acp] ⇌ icosanoyl-CoA(4-) + a malonyl-[acp] | intracellular | 2.3.1.41 | MetaCyc_GHGG_234_MONOMER or MetaCyc_GHGG_1758_MONOMER or MetaCyc_GHGG_1973_MONOMER | -
MNXR61508_i | CO(2) + a 3-oxoacyl-[acp] + holo-[acyl-carrier protein] ⇌ a malonyl-[acp] + acyl-[acyl-carrier protein] | intracellular | 2.3.1.41 | MetaCyc_GHGG_234_MONOMER or MetaCyc_GHGG_1758_MONOMER or MetaCyc_GHGG_1973_MONOMER | -
MNXR47463_i | CO(2) + an acetoacetyl-[acp] + holo-[acyl-carrier protein] ⇌ acetyl-[acyl-carrier protein] + a malonyl-[acp] | intracellular | 2.3.1.41 | MetaCyc_GHGG_1314_MONOMER | -
MNXR64018_i | a cis-delta19-C38:1-[acp] + a malonyl-[acp] ⇌ a cis-delta21-3-oxo-C40:1-[acp] + CO(2) + holo-[acyl-carrier protein] | intracellular | 2.3.1.41 | - | -
MNXR64033_i | a cis-delta7-C26:1-[acp] + a malonyl-[acp] ⇌ a cis-delta9-3-oxo-C28:1-[acp] + CO(2) + holo-[acyl-carrier protein] | intracellular | 2.3.1.41 | - | -
MNXR37201_i | holo-[acyl-carrier protein] + Kdo2-lipid A(6-) ⇌ (KDO)2-(lauroyl)-lipid IVA + a myristoyl-[acp] | intracellular | 2.3.1.- | - | -
MNXR23953_i | H(+) + NADH(2-) + a trans tetradec-2-enoyl-[acp] ⇌ a myristoyl-[acp] + NAD(+) | intracellular | 1.3.1.9 | - | -
RXN66-479 | phytenal: C20H38O + NAD(+) + H2O ⇌ phytenate: C20H37O2 + NADH(2-) + 2 H(+) | intracellular | - | - | -
MNXR23952_i | H(+) + NADH(2-) + a trans dodec-2-enoyl-[acp] ⇌ a dodecanoyl-[acp] + NAD(+) | intracellular | 1.3.1.9 | - | -
MNXR23876_i | H(+) + NADPH + a trans dodec-2-enoyl-[acp] ⇌ NADP(+) + a dodecanoyl-[acp] | intracellular | 1.3.1.39 | MetaCyc_GHGG_1314_MONOMER | -
MNXR63796_i | H(+) + a dodecanoyl-[acp] + malonyl-CoA ⇌ CoA + CO(2) + a 3-oxo-myristoyl-[acp] | intracellular | 2.3.1.41 | MetaCyc_GHGG_234_MONOMER or MetaCyc_GHGG_1314_MONOMER or MetaCyc_GHGG_1758_MONOMER or MetaCyc_GHGG_1973_MONOMER | -
MNXR63793_i | H(+) + a hexanoyl-[acp] + malonyl-CoA ⇌ CoA + CO(2) + a 3-oxo-octanoyl-[acp] | intracellular | 2.3.1.41 | MetaCyc_GHGG_234_MONOMER or MetaCyc_GHGG_1314_MONOMER or MetaCyc_GHGG_1758_MONOMER or MetaCyc_GHGG_1973_MONOMER | -
MNXR3069_i | D-threo-isocitrate(3-) + NADP(+) ⇌ CO(2) + 2-oxoglutarate + NADPH | intracellular | 1.1.1.42 | MetaCyc_GHGG_958_MONOMER | -
MNXR731_i: R03758 | 2 H(+) + L-2-amino-3-oxobutanoate ⇌ ammonioacetone + CO(2) | intracellular | 1.1.1.103 | - | -
MNXR22886_i | H(+) + 3-methyl-2-oxobutanoate ⇌ CO(2) + isobutyraldehyde | intracellular | 4.1.1.72 | MetaCyc_GHGG_1618_MONOMER | -
MNXR61836_i | H(+) + glycine + succinyl-CoA ⇌ CoA + CO(2) + 5-aminolevulinate | intracellular | 2.3.1.37 | MetaCyc_GHGG_496_MONOMER | -
MNXR37931_i | a cis-Δ3-decenoyl-[acp] + a malonyl-[acp] ⇌ a 3-oxo-cis-Δ5-dodecenoyl-[acp] + CO(2) + holo-[acyl-carrier protein] | intracellular | - | - | -
MNXR37887_i | H2O + a palmitoyl-[acp] ⇌ H(+) + palmitate + holo-[acyl-carrier protein] | intracellular | 3.1.2.14 | - | -
MNXR22144_i | H2O + 1-palmitoyl-2-linoleoyl-phosphatidylcholine ⇌ H(+) + palmitate + 2-18:2(9Z,12Z)-lysophosphatidylcholine | intracellular | 3.1.1.32 | MetaCyc_GHGG_488_MONOMER | -
MNXR7076_i | H(+) + (3E)-5-oxopent-3-ene-1,2,5-tricarboxylate ⇌ CO(2) + 2-oxohept-3-enedioate | intracellular | 4.1.1.68 | - | -
MNXR62388_i | a 3-oxo-glutaryl-[acp] methyl ester + CoA + CO(2) ⇌ a malonyl-[acp] + malonyl-CoA methyl ester | intracellular | 2.3.1.180 | - | -
MNXR62389_i | S-adenosyl-L-homocysteine + malonyl-CoA methyl ester ⇌ S-adenosyl-L-methionine + malonyl-CoA | intracellular | 2.1.1.197 | - | -
MNXR19359_i: R02961 | H(+) + DNA-6-Methyl-Amino-Purines + S-adenosyl-L-homocysteine ⇌ DNA-Adenines + S-adenosyl-L-methionine | intracellular | 2.1.1.72 | MetaCyc_GHGG_756_MONOMER or MetaCyc_GHGG_860_MONOMER | -
MNXR59168_i: S-adenosyl-L-methionine:tRNA 5-methylaminomethyl-2-thiouridine methyltransferase | H(+) + S-adenosyl-L-homocysteine + tRNA containing 5-methylaminomethyl-2-thiouridylate ⇌ S-adenosyl-L-methionine + a tRNA containing 5-aminomethyl-2-thiouridine | intracellular | 2.1.1.61 | MetaCyc_GHGG_1597_MONOMER | -
MNXR710_i | H(+) + S-adenosyl-L-homocysteine + menaquinol-8 ⇌ S-adenosyl-L-methionine + 2-demethylmenaquinol-8 | intracellular | 2.1.1.163 | MetaCyc_GHGG_774_MONOMER | -
MNXR57541_i | H(+) + S-adenosyl-L-homocysteine + N1-methylguanine9 in tRNA ⇌ guanine9 in tRNA + S-adenosyl-L-methionine | intracellular | 2.1.1.221 | MetaCyc_GHGG_616_MONOMER | -
MNXR57540_i | H(+) + S-adenosyl-L-homocysteine + N1-methylguanine37 in tRNA ⇌ guanine37 in tRNA + S-adenosyl-L-methionine | intracellular | 2.1.1.228 | MetaCyc_GHGG_616_MONOMER | -
MNXR23866_i | H(+) + NADPH + a trans hex-2-enoyl-[acp] ⇌ NADP(+) + a hexanoyl-[acp] | intracellular | 1.3.1.39 | - | -
MNXR23949_i | H(+) + NADH(2-) + a trans hex-2-enoyl-[acp] ⇌ a hexanoyl-[acp] + NAD(+) | intracellular | 1.3.1.9 | - | -
MNXR23951_i | H(+) + NADH(2-) + a trans-Δ2-decenoyl-[acp] ⇌ a decanoyl-[acp] + NAD(+) | intracellular | 1.3.1.9 | - | -
MNXR23950_i | H(+) + NADH(2-) + a trans oct-2-enoyl-[acp] ⇌ an octanoyl-[acp] + NAD(+) | intracellular | 1.3.1.9 | - | -
MNXR8926_i: Secondary_alcohol:NAD+ oxidoreductase | H(+) + NADH(2-) + ketone ⇌ a secondary alcohol + NAD(+) | intracellular | 1.1.1.1, 1.1.1.- | MetaCyc_GHGG_630_MONOMER or MetaCyc_GHGG_1342_MONOMER or MetaCyc_GHGG_1433_MONOMER or MetaCyc_GHGG_572_MONOMER | -
MNXR22914_i | H(+) + NADH(2-) + 3-methylthiopropanal ⇌ 3-methylthiopropanol + NAD(+) | intracellular | 1.1.1.1 | MetaCyc_GHGG_630_MONOMER or MetaCyc_GHGG_1342_MONOMER or MetaCyc_GHGG_1433_MONOMER or MetaCyc_GHGG_572_MONOMER | -
MNXR21100_i | H(+) + NADH(2-) + 3-methoxy-4-hydroxyphenylglycolaldehyde ⇌ 3-methoxy-4-hydroxyphenylglycol + NAD(+) | intracellular | 1.1.1.1 | MetaCyc_GHGG_630_MONOMER or MetaCyc_GHGG_1342_MONOMER or MetaCyc_GHGG_1433_MONOMER or MetaCyc_GHGG_572_MONOMER | -
MNXR55357_i: FADH2:NAD+ oxidoreductase | 2 H(+) + NADH(2-) + FAD ⇌ H(+) + FADH2 + NAD(+) | intracellular | 1.5.1.37, 1.5.1.45 | MetaCyc_GHGG_1897_MONOMER | -
MNXR3337_i: L-serine:NADP+ 3-oxidoreductase | 2 H(+) + L-3-oxoalaninate + NADPH ⇌ NADP(+) + L-serine | intracellular | 1.1.1.276 | MetaCyc_GHGG_1626_MONOMER | -
MNXR14636_i: primary_alcohol:NADP+ oxidoreductase | H(+) + aldehyde + NADPH ⇌ NADP(+) + a primary alcohol | intracellular | 1.1.1.2, 1.1.1.71 | MetaCyc_GHGG_630_MONOMER or MetaCyc_GHGG_1342_MONOMER or MetaCyc_GHGG_1433_MONOMER | -
MNXR37389_i: alcohol:azurin oxidoreductase | a primary alcohol + an oxidized azurin ⇌ aldehyde + a reduced azurin | intracellular | 1.1.9.1 | MetaCyc_GHGG_630_MONOMER or MetaCyc_GHGG_1342_MONOMER or MetaCyc_GHGG_1433_MONOMER | -
MNXR37386_i | 2 an oxidized cytochrome cL + a primary alcohol ⇌ 2 a reduced cytochrome cL + aldehyde | intracellular | 1.1.2.7 | MetaCyc_GHGG_630_MONOMER or MetaCyc_GHGG_1342_MONOMER or MetaCyc_GHGG_1433_MONOMER | -
MNXR37387_i | a primary alcohol + 2 an oxidized cytochrome c550 ⇌ aldehyde + 2 a reduced cytochrome c550 | intracellular | 1.1.2.8 | MetaCyc_GHGG_630_MONOMER or MetaCyc_GHGG_1342_MONOMER or MetaCyc_GHGG_1433_MONOMER | -
MNXR62516_i | H(+) + H(+) + apo-4'-lycopenoate + NADPH ⇌ apo-4'-lycopenal + H2O + NADP(+) | intracellular | 1.2.1.- | MetaCyc_GHGG_1391_MONOMER | -
RXN-14023 | glycolaldehyde + H(+) + NADPH ⇌ ethylene glycol + NADP(+) | intracellular | - | MetaCyc_GHGG_1391_MONOMER | -
MNXR5632_i | H(+) + oxalatosuccinate(3-) + NADPH ⇌ D-threo-isocitrate(3-) + NADP(+) | intracellular | 1.1.1.-, 1.1.1.42 | MetaCyc_GHGG_958_MONOMER | -
MNXR444_i | H2O + cis-aconitate(3-) ⇌ D-threo-isocitrate(3-) | intracellular | 4.2.1.3 | MetaCyc_GHGG_457_MONOMER or MetaCyc_GHGG_1613_MONOMER | -
RXN-14047 | citrate ⇌ D-threo-isocitrate(3-) | intracellular | - | MetaCyc_GHGG_457_MONOMER or MetaCyc_GHGG_1613_MONOMER | -
MNXR13278_i | H2O + NADP(+) + (S)-lactaldehyde ⇌ 2 H(+) + (S)-lactate + NADPH | intracellular | 1.2.1.-, 1.2.1.22 | - | -
MNXR3146_i | H(+) + (S)-2-hydroxy-2-ethyl-3-oxobutanoate + NADPH ⇌ (2R,3R)-2,3-dihydroxy-3-methylpentanoate + NADP(+) | intracellular | 1.1.1.86 | MetaCyc_GHGG_1615_MONOMER | -
MNXR20718_i | an oxidized nitroaromatic compound + NADPH ⇌ a reduced nitroaromatic compound + NADP(+) | intracellular | 1.-.-.- | MetaCyc_GHGG_835_MONOMER | -
MNXR7442_i: protein-dithiol:NADP+ oxidoreductase | H(+) + [protein]-disulfide + NADPH ⇌ [protein]-dithiol + NADP(+) | intracellular | 1.8.1.8 | MetaCyc_GHGG_1559_MONOMER | -
MNXR2293_i: Ferredoxin:NADP+ oxidoreductase | H(+) + 2 reduced ferredoxin + NADP(+) ⇌ 2 oxidized ferredoxin + NADPH | intracellular | 1.18.1.2 | MetaCyc_GHGG_1081_MONOMER or MetaCyc_GHGG_1488_MONOMER | -
MNXR61180_i: plastocyanin:ferredoxin oxidoreductase (light-dependent) | reduced ferredoxin + an oxidized plastocyanin ⇌ oxidized ferredoxin + hnu + a reduced plastocyanin | intracellular | 1.97.1.12 | - | -
MNXR26753_i | 2 plastoquinol-9 + dioxygen ⇌ 2 plastoquinone-9 + 2 H2O + 4 hnu | intracellular | 1.10.3.9 | - | -
MNXR60778_i: Plastoquinol:oxidized-plastocyanin oxidoreductase | 2 H(+) + plastoquinol-9 + 2 an oxidized plastocyanin ⇌ 4 H(+) + plastoquinone-9 + 2 a reduced plastocyanin | intracellular | 1.10.9.1, 1.10.99.1 | - | -
RXN66-480 | phytenate: C20H37O2 + ATP + CoA ⇌ phytenoyl-CoA: C41H68N7O17P3S + AMP + diphosphate(3-) | intracellular | - | MetaCyc_GHGG_1596_MONOMER | -
MNXR59141_i: Deoxynucleoside triphosphate:DNA deoxynucleotidyltransferase | 2'-deoxyribonucleoside triphosphate + DNA ⇌ diphosphate(3-) + DNA | intracellular | 2.7.7.31, 2.7.7.49, 2.7.7.7 | MetaCyc_GHGG_1486_MONOMER or MetaCyc_GHGG_1609_MONOMER or MetaCyc_GHGG_1929_MONOMER or MetaCyc_GHGG_736_MONOMER or MetaCyc_GHGG_800_MONOMER or MetaCyc_GHGG_1481_MONOMER or MetaCyc_GHGG_1489_MONOMER or MetaCyc_GHGG_1554_MONOMER or MetaCyc_GHGG_1882_MONOMER or MetaCyc_GHGG_1959_MONOMER or MetaCyc_GHGG_2039_MONOMER | -
MNXR36914_i | DNA + 2,6-diamino-5-formamido-4-hydroxypyrimidine ⇌ a DNA containing ring-opened 7-methylguanine + H2O | intracellular | 3.2.2.23 | MetaCyc_GHGG_1333_MONOMER | -
MNXR37948_i | DNA ⇌ a nucleoside monophosphate | intracellular | 3.1.11.- | MetaCyc_GHGG_1486_MONOMER or MetaCyc_GHGG_1929_MONOMER | -
MNXR61637_i | H2O + single-stranded DNA ⇌ a single-stranded oligodeoxyribonucleotide + a nucleoside monophosphate | intracellular | 3.1.11.6 | MetaCyc_GHGG_277_MONOMER or MetaCyc_GHGG_1401_MONOMER | -
MNXR38001_i | a tRNA precursor with a 5' extension and a short 3' extension ⇌ a tRNA precursor with a 5' extension + a nucleoside monophosphate | intracellular | 3.1.13.5 | - | -
MNXR24308_i | a tRNA precursor with a 5' extension ⇌ a single-stranded RNA + an uncharged tRNA | intracellular | 3.1.26.5 | MetaCyc_GHGG_689_MONOMER or MetaCyc_GHGG_1962_MONOMER | -
MNXR19665_i | a tRNA precursor with a 5' extension and a short 3' extension ⇌ a single-stranded RNA + a tRNA precursor with a short 3' extension | intracellular | 3.1.26.5 | MetaCyc_GHGG_689_MONOMER or MetaCyc_GHGG_1962_MONOMER | -
MNXR24321_i | RNase E mRNA processing substrate ⇌ RNase E processing product mRNA + a single-stranded RNA | intracellular | 3.1.26.12 | MetaCyc_GHGG_207_MONOMER or MetaCyc_GHGG_689_MONOMER | -
MNXR19661_i | RNase E degradation substrate mRNA ⇌ a single-stranded RNA | intracellular | 3.1.26.12 | MetaCyc_GHGG_207_MONOMER or MetaCyc_GHGG_689_MONOMER | -
MNXR24322_i | 5S rRNA + 2 a single-stranded RNA ⇌ 9S rRNA | intracellular | 3.1.26.12 | MetaCyc_GHGG_207_MONOMER or MetaCyc_GHGG_689_MONOMER | -
MNXR24323_i | RNase G degradation substrate mRNA ⇌ 2 a single-stranded RNA | intracellular | 3.1.26.12 | MetaCyc_GHGG_207_MONOMER or MetaCyc_GHGG_689_MONOMER | -
MNXR19663_i | RNase III mRNA processing substrate ⇌ RNase III processing product mRNA + 2 a single-stranded RNA | intracellular | 3.1.26.3 | MetaCyc_GHGG_689_MONOMER or MetaCyc_GHGG_714_MONOMER | -
MNXR38002_i | a tRNA precursor with a short 3' extension ⇌ an uncharged tRNA + a nucleoside monophosphate | intracellular | 3.1.13.5 | - | -
MNXR38000_i | ribonucleoside diphosphate + an uncharged tRNA ⇌ a tRNA precursor with a short 3' extension + phosphate | intracellular | 2.7.7.56 | MetaCyc_GHGG_1278_MONOMER or MetaCyc_GHGG_1539_MONOMER | -
MNXR61639_i | H2O + oligonucleotide ⇌ a nucleoside monophosphate | intracellular | 3.1.13.3 | MetaCyc_GHGG_1919_MONOMER | -
MNXR61655_i | H2O + a RNA-DNA hybrid ⇌ DNA + a nucleoside monophosphate | intracellular | 3.1.26.4 | MetaCyc_GHGG_203_MONOMER or MetaCyc_GHGG_1667_MONOMER | -
MNXR37944_i | a tRNA precursor with a 5' extension and a long 3' trailer ⇌ a tRNA precursor with a 5' extension + a nucleoside monophosphate | intracellular | 3.1.13.1 | MetaCyc_GHGG_297_MONOMER or MetaCyc_GHGG_1237_MONOMER | -
MNXR37999_i | ribonucleoside diphosphate + a tRNA precursor with a 5' extension ⇌ a tRNA precursor with a 5' extension and a short 3' extension + phosphate | intracellular | 2.7.7.56 | MetaCyc_GHGG_1278_MONOMER or MetaCyc_GHGG_1539_MONOMER | -
MNXR37998_i | a tRNA precursor with a 5' extension and a long 3' trailer ⇌ a tRNA precursor with a 5' extension and a short 3' extension + a nucleoside monophosphate | intracellular | 3.1.13.1 | MetaCyc_GHGG_297_MONOMER or MetaCyc_GHGG_689_MONOMER or MetaCyc_GHGG_1237_MONOMER | -
MNXR24313_i | a polycistronic tRNA precursor ⇌ a tRNA precursor with a 5' extension and a short 3' extension + a polycistronic tRNA precursor | intracellular | 3.1.26.12 | MetaCyc_GHGG_207_MONOMER or MetaCyc_GHGG_689_MONOMER | -
MNXR24306_i | a polycistronic tRNA precursor ⇌ a polycistronic tRNA precursor + a tRNA precursor with a 5' extension and a long 3' trailer | intracellular | 3.1.26.12 | MetaCyc_GHGG_207_MONOMER or MetaCyc_GHGG_689_MONOMER | -
MNXR38004_i | a nucleoside monophosphate ⇌ mutated tRNA | intracellular | 3.1.13.1 | MetaCyc_GHGG_297_MONOMER or MetaCyc_GHGG_1237_MONOMER | -
MNXR36848_i | a nucleoside monophosphate ⇌ RNase II degradation substrate mRNA | intracellular | 3.1.13.1 | MetaCyc_GHGG_297_MONOMER or MetaCyc_GHGG_689_MONOMER or MetaCyc_GHGG_1237_MONOMER | -
MNXR36846_i | DNA ⇌ DNA + a nucleoside monophosphate | intracellular | 3.1.11.2 | MetaCyc_GHGG_421_MONOMER or MetaCyc_GHGG_2148_MONOMER | -
MNXR61646_i | H2O + DNA ⇌ a double stranded DNA with 5'-terminal phosphate | intracellular | 3.1.21.4, 3.1.21.5 | MetaCyc_GHGG_1298_MONOMER or MetaCyc_GHGG_1327_MONOMER or MetaCyc_GHGG_755_MONOMER or MetaCyc_GHGG_1069_MONOMER or MetaCyc_GHGG_1953_MONOMER | -
MNXR36856_i | ATP + DNA ⇌ ADP + a double stranded DNA with 5'-terminal phosphate + phosphate | intracellular | 3.1.21.3 | MetaCyc_GHGG_866_MONOMER | -
MNXR20434_i | ATP + a glutamine synthase ⇌ diphosphate(3-) + adenylyl-glutamine synthase | intracellular | 2.7.7.42 | MetaCyc_GHGG_239_MONOMER | -
MNXR24870_i | diphosphate(3-) + a uridylylated PII protein ⇌ a PII protein + UTP (3-) | intracellular | 2.7.7.59 | MetaCyc_GHGG_1240_MONOMER | -
MNXR60567_i: geranylgeranyl-diphosphate:geranylgeranyl-diphosphate geranylgeranyltransferase | 2 Geranylgeranyl diphosphate ⇌ 2 diphosphate(3-) + all-trans-phytoene | intracellular | 2.5.1.-, 2.5.1.99 | MetaCyc_GHGG_1166_MONOMER or MetaCyc_GHGG_1203_MONOMER or MetaCyc_GHGG_1561_MONOMER | -
MNXR62927_i | 2 trans,trans,cis-Geranylgeranyl diphosphate ⇌ 2 diphosphate(3-) + 15-cis-phytoene | intracellular | 2.5.1.32 | MetaCyc_GHGG_1166_MONOMER or MetaCyc_GHGG_1203_MONOMER or MetaCyc_GHGG_1561_MONOMER | -
MNXR64146_i | diphosphate(3-) + AMP + a (R)-2-hydroxy straight chain 2,3,4-saturated fatty acyl CoA ⇌ CoA + ATP + a (R)-2-hydroxy straight chain 2,3,4-saturated fatty acid | intracellular | 6.2.1.- | - | -